Glycine, serine and threonine metabolism in Prevotella sp. CAG:520 (metagenomic species pangenome msp_0123)
Subsystem of Gut microbiome atlas model msp_0123, a genome-scale metabolic model of Prevotella sp. CAG:520 (metagenomic species pangenome msp_0123). It holds 24 reactions.
The model file names no subsystems; reactions are grouped by the subsystem or pathway that their identifiers have in BiGG, VMH, KEGG or MetaCyc, so a group may be only a fragment of its pathway.

1. Succinyl-CoA:glycine C-succinyl-transferase(decarboxylating) (rxn00274), EC 2.3.1.29, 2.3.1.37
   CoA + L-2-Amino-acetoacetate → Acetyl-CoA + Glycine  (cytosol)

2. L-Serine:glyoxylate aminotransferase (rxn00424), EC 2.6.1.45
   Glyoxalate + L-Serine ⇌ Glycine + Hydroxypyruvate  (cytosol)

3. L-Threonine acetaldehyde-lyase (rxn00541), EC 4.1.2.5
   Glycine + Acetaldehyde → L-Threonine  (cytosol)

4. L-threonine ammonia-lyase (rxn00737), EC 4.3.1.19
   L-Threonine → NH3 + 2-Oxobutyrate  (cytosol)

5. 5,10-Methylenetetrahydrofolate:glycine hydroxymethyltransferase (rxn00692), EC 2.1.2.1
   H2O + Glycine + 5-10-Methylenetetrahydrofolate ⇌ L-Serine + Tetrahydrofolate  (cytosol)

6. L-serine ammonia-lyase (rxn00165), EC 4.2.1.13, 4.3.1.15, 4.3.1.17, 4.3.1.19
   L-Serine → NH3 + Pyruvate  (cytosol)

7. CDPdiacylglycerol:L-serine 3-O-phosphatidyltransferase (rxn06044), EC 2.7.8.8
   L-Serine + CDP-diacylglycerol → CMP + H+ + ps_BS  (cytosol)

8. S-aminomethyldihydrolipoylprotein:(6S)-tetrahydrofolate (rxn06600), EC 2.1.2.10
   Tetrahydrofolate + S-Aminomethyldihydrolipoylprotein ⇌ NH3 + 5-10-Methylenetetrahydrofolate + Dihydrolipolprotein  (cytosol)

9. dihydrolipoylprotein:NAD+ oxidoreductase (rxn06493), EC 1.8.1.4
   NAD + Dihydrolipolprotein ⇌ NADH + H+ + Lipoylprotein  (cytosol)

10. glycine:lipoylprotein oxidoreductase (decarboxylating and (rxn06377), EC 1.4.4.2
   Glycine + H+ + Lipoylprotein → CO2 + S-Aminomethyldihydrolipoylprotein  (cytosol)

11. D-Glycerate:NADP+ 2-oxidoreductase (rxn01011), EC 1.1.1.26, 1.1.1.29, 1.1.1.81
   NADH + H+ + Hydroxypyruvate → NAD + Glycerate  (cytosol)

12. D-Glycerate:NADP+ 2-oxidoreductase (rxn01013), EC 1.1.1.79, 1.1.1.81
   NADPH + H+ + Hydroxypyruvate → NADP + Glycerate  (cytosol)

13. ATP:L-aspartate 4-phosphotransferase (rxn00337), EC 2.7.2.4
   ATP + L-Aspartate + H+ ⇌ ADP + 4-Phospho-L-aspartate  (cytosol)

14. L-Aspartate-4-semialdehyde:NADP+ oxidoreductase (phosphorylating) (rxn01643), EC 1.2.1.11
   NADP + Phosphate + L-Aspartate4-semialdehyde ⇌ NADPH + 4-Phospho-L-aspartate  (cytosol)

15. L-O-Phosphoserine phosphohydrolase (rxn00420), EC 3.1.3.3
   H2O + phosphoserine → Phosphate + L-Serine + H+  (cytosol)

16. Sarcosine:oxygen oxidoreductase (demethylating) (rxn00433), EC 1.5.3.1
   H2O + O2 + Sarcosine → H2O2 + Glycine + Formaldehyde  (cytosol)

17. L-Threonine:NAD+ oxidoreductase (rxn01068), EC 1.1.1.103
   NADH + H+ + L-2-Amino-acetoacetate → NAD + L-Threonine  (cytosol)

18. L-Homoserine:NAD+ oxidoreductase (rxn01301), EC 1.1.1.3
   NADH + H+ + L-Aspartate4-semialdehyde → NAD + L-Homoserine  (cytosol)

19. L-Homoserine:NADP+ oxidoreductase (rxn01302), EC 1.1.1.3
   NADPH + H+ + L-Aspartate4-semialdehyde → NADP + L-Homoserine  (cytosol)

20. L-Allothreonine acetaldehyde-lyase (rxn04142), EC 4.1.2.5
   L-Allothreonine → Glycine + Acetaldehyde  (cytosol)

21. 3-Phospho-D-glycerate:NAD+ 2-oxidoreductase (rxn01101), EC 1.1.1.95
   NADH + H+ + 3-Phosphonooxypyruvate → NAD + 3-Phosphoglycerate  (cytosol)

22. 3-Phosphoserine:2-oxoglutarate aminotransferase (rxn02914), EC 2.6.1.52
   2-Oxoglutarate + phosphoserine ⇌ L-Glutamate + 3-Phosphonooxypyruvate  (cytosol)

23. L-2,4-diaminobutyrate:2-oxoglutarate 4-aminotransferase (rxn04786), EC 2.6.1.76
   L-Glutamate + L-Aspartate4-semialdehyde ⇌ 2-Oxoglutarate + L-2,4-Diaminobutyrate  (cytosol)

24. L-2,4-diaminobutanoate carboxy-lyase (rxn07465), EC 4.1.1.86
   H+ + L-2,4-Diaminobutyrate → CO2 + 1,3-Propanediamine  (cytosol)